One subsystem of BPE_RA1 (Devlin-Moyer/macaw), a genome-scale metabolic model of an organism or community that the file does not name: 22 reactions and 20 genes.

1. phosphoenolpyruvate:D-arabinose-5-phosphate C-(1-carboxyvinyl)transferase (phosphate-hydrolysing, 2-carboxy-2-oxoethyl-forming);, EC 2.5.1.55
   Orthophosphate + 3-Deoxy-D-manno-octulosonate 8-phosphate <-> H2O + Phosphoenolpyruvate + D-Arabinose 5-phosphate  (system)
   Genes: BP2388

2. D-arabinose-5-phosphate aldose-ketose-isomerase, EC 5.3.1.13
   D-Arabinose 5-phosphate <-> D-Ribulose 5-phosphate  (system)
   Genes: BP0701

3. 3-Deoxy-D-manno-octulosonate-8-phosphate 8-phosphohydrolase, EC 3.1.3.45
   H2O + 3-Deoxy-D-manno-octulosonate 8-phosphate <-> Orthophosphate + 3-Deoxy-D-manno-octulosonate  (system)
   Genes: BP0700

4. CTP:3-deoxy-D-manno-octulosonate cytidylyltransferase, EC 2.7.7.38
   CTP + 3-Deoxy-D-manno-octulosonate <-> Diphosphate + CMP-3-deoxy-D-manno-octulosonate  (system)
   Genes: BP2768

5. CMP-3-deoxy-D-manno-oct-2-ulosonate:lipid IVA 3-deoxy-D-manno-oct-2-ulosonate transferase, EC 2.4.99.12
   CMP-3-deoxy-D-manno-octulosonate + 2,3,2'3'-Tetrakis(3-hydroxytetradecanoyl)-D-glucosaminyl-1,6-beta-D-glucosamine 1,4'-bisphosphate <-> CMP + 3-Deoxy-D-manno-octulosonyl-lipid IV(A)  (system)
   Genes: BP0095

6. CMP-3-deoxy-D-manno-oct-2-ulosonate:(KDO)-lipid IVA 3-deoxy-D-manno-oct-2-ulosonate transferase, EC 2.4.99.13
   CMP-3-deoxy-D-manno-octulosonate + 3-Deoxy-D-manno-octulosonyl-lipid IV(A) <-> CMP + Di[3-deoxy-D-manno-octulosonyl]-lipid IV(A)  (system)
   Genes: BP0095

7. dodecanoyl-[acyl-carrier protein]:KDO2-lipid IV(A) O-dodecanoyltransferase, EC 2.3.1.241
   Dodecanoyl-[acyl-carrier protein] + Di[3-deoxy-D-manno-octulosonyl]-lipid IV(A) <-> Acyl-carrier protein + Lauroyl-KDO2-lipid IV(A)  (system)
   Genes: BP3073 or BP3072

8. (3R)-3-hydroxymyristoyl-[acyl-carrier protein]:UDP-3-O-[(3R)-3-hydroxymyristoyl]-alpha-D-glucosamine N-acetyltransferase, EC 2.3.1.191
   (3R)-3-Hydroxytetradecanoyl-[acyl-carrier protein] + UDP-3-O-(3-hydroxytetradecanoyl)-D-glucosamine <-> Acyl-carrier protein + UDP-2,3-bis(3-hydroxytetradecanoyl)glucosamine  (system)
   Genes: BP1429

9. (R)-3-Hydroxytetradecanoly-[acyl-carrier-protein]:UDP-N-acetyl-glucosamine 3-O-(3-hydroxytetradecanoyl)transferase, EC 2.3.1.129
   UDP-N-acetyl-alpha-D-glucosamine + (3R)-3-Hydroxytetradecanoyl-[acyl-carrier protein] <-> Acyl-carrier protein + UDP-3-O-(3-hydroxytetradecanoyl)-N-acetylglucosamine  (system)
   Genes: BP1431

10. tetradecanoyl-[acyl-carrier protein]:dodecanoyl-KDO2-lipid IV(A) O-tetradecanoyltransferase, EC 2.3.1.243
   Tetradecanoyl-[acp] + Lauroyl-KDO2-lipid IV(A) <-> Acyl-carrier protein + Di[3-deoxy-D-manno-octulosonyl]-lipid A  (system)
   Genes: BP3073

11. UDP-3-O-[(3R)-3-hydroxymyristoyl]-N-acetylglucosamine amidohydrolase, EC 3.5.1.108
   H2O + UDP-3-O-(3-hydroxytetradecanoyl)-N-acetylglucosamine <-> Acetate + UDP-3-O-(3-hydroxytetradecanoyl)-D-glucosamine  (system)
   Genes: BP1430 or BP3017

12. UDP-2,3-bis[(3R)-3-hydroxymyristoyl]-alpha-D-glucosamine 2,3-bis[(3R)-3-hydroxymyristoyl]-beta-D-glucosaminyl 1-phosphate phosphohydrolase, EC 3.6.1.54
   H2O + UDP-2,3-bis(3-hydroxytetradecanoyl)glucosamine <-> UMP + Lipid X  (system)
   Genes: BP1905

13. UDP-2,3-bis(3-hydroxytetradecanoyl)glucosamine:2,3-bis-(3-hydroxytetradecanoyl)-alpha-D-glucosaminyl-1-phosphate 2,3-bis(3-hydroxytetradecanoyl)-glucosaminyltransferase, EC 2.4.1.182
   UDP-2,3-bis(3-hydroxytetradecanoyl)glucosamine + Lipid X <-> UDP + Lipid A disaccharide  (system)
   Genes: BP1432

14. ATP:2,3,2',3'-tetrakis(3-hydroxytetradecanoyl)-D-glucosaminyl-beta-D-1,6-glucosaminyl-alpha-phosphate 4-O'-phosphotransferase, EC 2.7.1.130
   ATP + Lipid A disaccharide <-> ADP + 2,3,2'3'-Tetrakis(3-hydroxytetradecanoyl)-D-glucosaminyl-1,6-beta-D-glucosamine 1,4'-bisphosphate  (system)
   Genes: BP2766

15. ATP:(KDO)-lipid IVA 3-deoxy-alpha-D-manno-oct-2-ulopyranose 4-phosphotransferase, EC 2.7.1.166
   ATP + 3-Deoxy-D-manno-octulosonyl-lipid IV(A) -> ADP + 4-O-Phospho-alpha-Kdo-(2->6)-lipid IVA  (system)
   Genes: BP2349

16. D-glycero-beta-D-manno-heptose-7-phosphate aldose-ketose-isomerase, EC 5.3.1.28
   Sedoheptulose 7-phosphate <-> D-glycero-beta-D-manno-Heptose 7-phosphate  (system)
   Genes: BP0388

17. ATP:D-glycero-beta-D-manno-heptose 7-phosphate 1-phosphotransferase, EC 2.7.1.167
   ATP + D-glycero-beta-D-manno-Heptose 7-phosphate <-> ADP + D-glycero-beta-D-manno-Heptose 1,7-bisphosphate  (system)
   Genes: BP0954

18. D-glycero-beta-D-manno-heptose 1,7-bisphosphate 7-phosphohydrolase, EC 3.1.3.82
   H2O + D-glycero-beta-D-manno-Heptose 1,7-bisphosphate <-> Orthophosphate + D-glycero-beta-D-manno-Heptose 1-phosphate  (system)
   Genes: BP0035

19. ATP:D-glycero-beta-D-manno-heptose 1-phosphate adenylyltransferase, EC 2.7.7.70
   ATP + D-glycero-beta-D-manno-Heptose 1-phosphate <-> Diphosphate + ADP-D-glycero-beta-D-manno-heptose  (system)
   Genes: BP3602

20. ADP-D-glycero-D-manno-heptose 6-epimerase, EC 5.1.3.20
   ADP-D-glycero-beta-D-manno-heptose <-> ADP-L-glycero-beta-D-manno-heptose  (system)
   Genes: BP0955

21. D-glycero-alpha-D-manno-heptose 7-phosphate aldose-ketose-isomerase, EC 5.3.1.28
   Sedoheptulose 7-phosphate -> D-glycero-alpha-D-manno-Heptose 7-phosphate  (system)
   Genes: BP0388

22. D-glycero-alpha-D-manno-heptose 1,7-bisphosphate 7-phosphohydrolase, EC 3.1.3.83
   H2O + D-glycero-alpha-D-manno-Heptose 1,7-bisphosphate -> Orthophosphate + D-glycero-alpha-D-manno-Heptose 1-phosphate  (system)
   Genes: BP0035

Subsystem: Lipopolysaccharide biosynthesis